KBase model GCF_000017045.1: Alanine, aspartate and glutamate metabolism
Organism: Clostridium botulinum A str. Hall
16 reactions and 25 genes.
The model file names no subsystems; reactions are grouped by the subsystem or pathway that their identifiers have in BiGG, VMH, KEGG or MetaCyc, so a group may be only a fragment of its pathway.

1. L-Alanine:glyoxylate aminotransferase, EC 2.6.1.44
   L-Alanine + Glyoxalate <=> Pyruvate + Glycine  (cytosol)
   Genes: CLC_1965 and CLC_1175
   KEGG R00369

2. L-Alanine:NAD+ oxidoreductase (deaminating), EC 1.4.1.1
   H2O + NAD + L-Alanine <=> NADH + NH3 + Pyruvate + H+  (cytosol)
   Genes: CLC_0588
   KEGG R00396

3. L-Aspartic acid:oxygen oxidoreductase (deaminating), EC 1.4.3.16, 1.4.3.2
   H2O + O2 + L-Aspartate => NH3 + H2O2 + Oxaloacetate  (cytosol)
   Genes: CLC_1485
   KEGG R00357

4. L-Aspartate:2-oxoglutarate aminotransferase, EC 2.6.1.1
   2-Oxoglutarate + L-Aspartate <=> L-Glutamate + Oxaloacetate  (cytosol)
   Genes: CLC_1746 and CLC_1961 and CLC_1980 and CLC_1067 and CLC_2245 and CLC_1126 and CLC_0930
   KEGG R00355

5. L-glutamine:D-fructose-6-phosphate isomerase (deaminating), EC 2.6.1.16
   L-Glutamine + D-fructose-6-phosphate <=> L-Glutamate + D-Glucosamine phosphate  (cytosol)
   Genes: CLC_3355
   KEGG R00768

6. L-Glutamate:NAD+ oxidoreductase (deaminating), EC 1.4.1.2, 1.4.1.3, 1.4.1.4
   H2O + NAD + L-Glutamate <=> NADH + NH3 + 2-Oxoglutarate + H+  (cytosol)
   Genes: CLC_1753
   KEGG R00243

7. L-Glutamate:NADP+ oxidoreductase (transaminating), EC 1.4.1.13
   NADP + 2 L-Glutamate <=> NADPH + 2-Oxoglutarate + L-Glutamine + H+  (cytosol)
   Genes: CLC_3246 and CLC_1671 and CLC_2781
   KEGG R00114

8. L-aspartate:L-glutamine amido-ligase (AMP-forming), EC 6.3.5.4
   H2O + ATP + L-Aspartate + L-Glutamine => PPi + AMP + L-Glutamate + 2 H+ + L-Asparagine  (cytosol)
   Genes: CLC_2593
   KEGG R00578

9. L-Glutamate:ammonia ligase (ADP-forming), EC 6.3.1.2
   ATP + NH3 + L-Glutamate => ADP + Phosphate + L-Glutamine + H+  (cytosol)
   Genes: CLC_3543
   KEGG R00253

10. L-Glutamine amidohydrolase, EC 3.5.1.2, 3.5.1.38, 6.3.5.4
   H2O + L-Glutamine => NH3 + L-Glutamate  (cytosol)
   Genes: CLC_2684 or CLC_0461
   KEGG R00256

11. L-glutamate 1-carboxy-lyase (4-aminobutanoate-forming), EC 4.1.1.15
   L-Glutamate + H+ => CO2 + GABA  (cytosol)
   Genes: CLC_1861
   KEGG R00261

12. (S)-1-pyrroline-5-carboxylate:NAD+ oxidoreductase, EC 1.5.1.12
   NADH + L-Glutamate + H+ => 2 H2O + NAD + 1-Pyrroline-5-carboxylate  (cytosol)
   KEGG R00707

13. L-Asparagine amidohydrolase, EC 3.5.1.1, 3.5.1.38
   H2O + L-Asparagine => NH3 + L-Aspartate  (cytosol)
   Genes: CLC_2372
   KEGG R00485

14. L-Aspartate:ammonia ligase (AMP-forming), EC 6.3.1.1, 6.3.5.4
   ATP + NH3 + L-Aspartate => PPi + AMP + 2 H+ + L-Asparagine  (cytosol)
   Genes: CLC_1538
   KEGG R00483

15. L-Citrulline:L-aspartate ligase (AMP-forming), EC 6.3.4.5
   ATP + L-Aspartate + Citrulline <=> PPi + AMP + 2 H+ + L-Argininosuccinate  (cytosol)
   Genes: CLC_2544
   KEGG R01954

16. 2-(Nomega-L-arginino)succinate arginine-lyase (fumarate-forming), EC 4.3.2.1
   L-Argininosuccinate <=> L-Arginine + Fumarate  (cytosol)
   Genes: CLC_2543
   KEGG R01086